One subsystem of ecModel (SysBioChalmers/EnzymeConstrained_humanModels), a genome-scale metabolic model of Homo sapiens: 12 reactions and 12 genes.

1. (No1)
   crotonyl-CoA [mitochondria] + H2O [mitochondria] + 4.9017e-08 prot_P30084 [extracellular] + 4.9017e-08 prot_P40939 [extracellular] + 4.9017e-08 prot_Q08426 [extracellular] -> (S)-3-hydroxybutyryl-CoA [mitochondria]
   Genes: HADHA and EHHADH and ECHS1

2. (No1)
   (S)-3-hydroxybutyryl-CoA [mitochondria] + NAD+ [mitochondria] + 1.5288e-07 prot_P40939 [extracellular] + 1.5288e-07 prot_Q16836 [extracellular] + 1.5288e-07 prot_Q99714 [extracellular] -> acetoacetyl-CoA [mitochondria] + H+ [mitochondria] + NADH [mitochondria]
   Genes: HSD17B10 and HADHA and HADH

3. (No1)
   acetoacetyl-CoA [mitochondria] + CoA [mitochondria] + 9.4162e-06 prot_P24752 [extracellular] -> 2 acetyl-CoA [mitochondria]
   Genes: ACAT1

4. (reversible) (No1)
   2 acetyl-CoA [mitochondria] + 3.0864e-07 prot_P24752 [extracellular] -> acetoacetyl-CoA [mitochondria] + CoA [mitochondria]
   Genes: ACAT1

5. (arm)
   H2O + indole-3-acetaldehyde + NAD+ -> pmet_HMR_8563  (mitochondria)
   Genes: ALDH2 or ALDH1B1 or ALDH7A1

6. (No1)
   2.4582e-05 prot_P05091 [extracellular] + pmet_HMR_8563 [mitochondria] -> 2 H+ [mitochondria] + indoleacetate [mitochondria] + NADH [mitochondria]
   Genes: ALDH2

7. (No2)
   2.4582e-05 prot_P30837 [extracellular] + pmet_HMR_8563 [mitochondria] -> 2 H+ [mitochondria] + indoleacetate [mitochondria] + NADH [mitochondria]
   Genes: ALDH1B1

8. (No3)
   2.4582e-05 prot_P49419 [extracellular] + pmet_HMR_8563 [mitochondria] -> 2 H+ [mitochondria] + indoleacetate [mitochondria] + NADH [mitochondria]
   Genes: ALDH7A1

9. (arm)
   AKG + kynurenine -> pmet_HMR_8564  (cytosol)
   Genes: KYAT3 or KYAT1

10. (No1)
   6.3131e-07 prot_Q6YP21 [extracellular] + pmet_HMR_8564 [cytosol] -> 4-(2-aminophenyl)-2,4-dioxobutanoate [cytosol] + glutamate [cytosol]
   Genes: KYAT3

11. (No2)
   6.3131e-07 prot_Q16773 [extracellular] + pmet_HMR_8564 [cytosol] -> 4-(2-aminophenyl)-2,4-dioxobutanoate [cytosol] + glutamate [cytosol]
   Genes: KYAT1

12. (No1)
   H+ [cytosol] + melatonin [cytosol] + NADPH [cytosol] + O2 [cytosol] + 2.1786e-05 prot_Q16678 [extracellular] -> 6-hydroxymelatonin [cytosol] + H2O [cytosol] + NADP+ [cytosol]
   Genes: CYP1B1

Genes: HADHA, EHHADH, ECHS1, HSD17B10, HADH, ACAT1, ALDH2, ALDH1B1, ALDH7A1, KYAT3, KYAT1, CYP1B1

Subsystem: Tryptophan metabolism